Reference model reut: Trinitrotoluene degradation
Organism: Cupriavidus necator H16
4 reactions and 2 genes.

- Acetyl-CoA + 2,4-Diamino-6-nitrotoluene => CoA + 4-Acetamido-2-amino-6-nitrotoluene in the cytosol. arylamine N-acetyltransferase (EC 2.3.1.5), encoded by H16_B1241.
- 2 Nicotinamide adenine dinucleotide phosphate -reduced + Trinitrotoluene + 2 H+ => 2 NADP+ + H2O + 4-Hydroxylamino-2,6-dinitrotoluene in the cytosol. nitroreductase (EC 1.-.-.-), encoded by H16_A1789.
- 2 Nicotinamide adenine dinucleotide -reduced + Trinitrotoluene + 2 H+ => 4-Hydroxylamino-2,6-dinitrotoluene + H2O + 2 NAD+ in the cytosol. nitroreductase (EC 1.-.-.-), encoded by H16_A1789.
- 2 Nicotinamide adenine dinucleotide -reduced + 2 H+ + Trinitrotoluene => H2O + 2 NAD+ + 2-Hydroxylamino-4,6-dinitrotoluene in the cytosol. nitroreductase (EC 1.-.-.-), encoded by H16_A1789.